Cardiolipin Biosynthesis CL(10:0/12:0/12:0/24:0) (SMP0176444, PW178136)

Organism: Homo sapiens
Category: Metabolite Pathway / Metabolic

Summary
Cardiolipin (CL) is an important component of the inner mitochondrial membrane where it constitutes about 20% of the total lipid composition. It is essential for the optimal function of numerous enzymes that are involved in mitochondrial energy metabolism (Wikipedia). Cardiolipin biosynthesis occurs mainly in the mitochondria, but there also exists an alternative synthesis route for CDP-diacylglycerol that takes place in the endoplasmic reticulum. This second route may supplement this pathway. All membrane-localized enzymes are coloured dark green in the image. First, dihydroxyacetone phosphate (or glycerone phosphate) from glycolysis is used by the cytosolic enzyme glycerol-3-phosphate dehydrogenase [NAD(+)] to synthesize sn-glycerol 3-phosphate. Second, the mitochondrial outer membrane enzyme glycerol-3-phosphate acyltransferase esterifies an acyl-group to the sn-1 position of sn-glycerol 3-phosphate to form 1-acyl-sn-glycerol 3-phosphate (lysophosphatidic acid or LPA). Third, the enzyme 1-acyl-sn-glycerol-3-phosphate acyltransferase converts LPA into phosphatidic acid (PA or 1,2-diacyl-sn-glycerol 3-phosphate) by esterifying an acyl-group to the sn-2 position of the glycerol backbone. PA is then transferred to the inner mitochondrial membrane to continue cardiolipin synthesis. Fourth, magnesium-dependent phosphatidate cytidylyltransferase catalyzes the conversion of PA into CDP-diacylglycerol. Fifth, CDP-diacylglycerol--glycerol-3-phosphate 3-phosphatidyltransferase synthesizes phosphatidylglycerophosphate (PGP). Sixth, phosphatidylglycerophosphatase and protein-tyrosine phosphatase dephosphorylates PGP to form phosphatidylglycerol (PG). Last, cardiolipin synthase catalyzes the synthesis of cardiolipin by transferring a phosphatidyl group from a second CDP-diacylglycerol to PG. It requires a divalent metal cation cofactor.

Reactions among these elements
1. Dihydroxyacetone phosphate + NADH => Glycerol 3-phosphate + NAD; catalysed by Glycerol-3-phosphate dehydrogenase [NAD(+)], cytoplasmic (GPD1)
2. Decanoyl-CoA + Glycerol 3-phosphate => Coenzyme A + LysoPA(10:0/0:0); catalysed by Glycerol-3-phosphate acyltransferase (GPAM), glycerol-3-phosphate acyltransferase
3. LysoPA(10:0/0:0) + Lauroyl-CoA => Coenzyme A + PA(10:0/12:0); catalysed by 1-Acyl-sn-glycerol-3-phosphate acyltransferase epsilon

Proteins
Glycerol-3-phosphate dehydrogenase [NAD(+)], cytoplasmic (GPD1, P21695); 1-Acyl-sn-glycerol-3-phosphate acyltransferase epsilon (AGPAT5, Q9NUQ2); Phosphatidate cytidylyltransferase 2 (CDS2, O95674); CDP-diacylglycerol--glycerol-3-phosphate 3-phosphatidyltransferase, mitochondrial (PGS1, Q32NB8); Phosphatidylglycerophosphatase and protein-tyrosine phosphatase 1 (PTPMT1, Q8WUK0); Cardiolipin synthase (CRLS1, Q9UJA2); Glycerol-3-phosphate acyltransferase

Genes in the diagram
GPAM

Metabolites
CDP-DG(10:0/12:0); CDP-DG(12:0/24:0); CL(10:0/12:0/12:0/24:0); Coenzyme A; Cytidine monophosphate; Cytidine triphosphate; Decanoyl-CoA; Dihydroxyacetone phosphate; Glycerol 3-phosphate; Hydrogen Ion; Lauroyl-CoA; LysoPA(10:0/0:0); NAD; NADH; PA(10:0/12:0); PG(16:0/16:0); PGP(10:0/12:0); Phosphate; Pyrophosphate; Water

References
PMID 16678169, PMID 21173190, PMID 22409430, PMID 18238778, PMID 16460752, PMID 24549054, PMID 7772607, PMID 14702039, PMID 17974005